SRR9275069.asm1 (Gibbons-Lab/2021_microbiome_course_data): Cofactor and Prosthetic Group Metabolism
Organism: an organism or community that the file does not name
18 reactions and 15 genes.
The model file names no subsystems; reactions are grouped by the subsystem or pathway that their identifiers have in BiGG, VMH, KEGG or MetaCyc, so a group may be only a fragment of its pathway.

1. 4-(cytidine 5'-diphospho)-2-C-methyl-D-erythritol kinase
   4-(cytidine 5'-diphospho)-2-C-methyl-D-erythritol + ATP → 2-phospho-4-(cytidine 5'-diphospho)-2-C-methyl-D-erythritol + ADP + H+  (cytosol)
   Genes: k141_48_38

2. Dephospho-CoA kinase
   ATP + Dephospho-CoA → ADP + CoA + H+  (cytosol)
   Genes: k141_31_34

3. GTP cyclohydrolase II
   GTP + 3 H2O → 2 5 Diamino 6 hydroxy 4 5 phosphoribosylamino pyrimidine + Formate + 2 H+ + Diphosphate  (cytosol)

4. ATP:GTP 3'-diphosphotransferase, EC 2.7.6.5
   ATP + GTP → AMP + Guanosine 3'-diphosphate 5'-triphosphate + H+  (cytosol)
   Genes: k141_52_2 or k141_52_36

5. Hydroxymethylpyrimidine kinase (ATP)
   4-Amino-5-hydroxymethyl-2-methylpyrimidine + ATP → 4-Amino-2-methyl-5-phosphomethylpyrimidine + ADP + H+  (cytosol)
   Genes: k141_13_78

6. Lipoate-ATP adenylate transferase
   ATP + H+ + Lipoate → Lipoyl-AMP + Diphosphate  (cytosol)
   Genes: k141_30_37

7. NAD kinase
   ATP + NAD+ → ADP + NADP+ + H+  (cytosol)
   Genes: k141_31_84

8. Pyridoxal kinase
   ATP + Pyridoxal → ADP + Pyridoxal 5'-phosphate + H+  (cytosol)
   Genes: k141_13_78

9. Riboflavin kinase
   ATP + Riboflavin C17H20N4O6 → ADP + FMN C17H19N4O9P + H+  (cytosol)
   Genes: k141_10_10

10. FMN adenylyltransferase
   ATP + FMN C17H19N4O9P + H+ → FAD + Diphosphate  (cytosol)
   Genes: k141_10_10

11. Riboflavin synthase
   4-(1-D-Ribitylamino)-5-aminouracil + 3,4-dihydroxy-2-butanone 4-phosphate → 6,7-Dimethyl-8-(1-D-ribityl)lumazine + 2 H2O + Phosphate  (cytosol)

12. Staphyloferrin A Mediated Iron Acquisition
   Fe2+ + Staphyloferrin A ⇌ Iron bound extracellular staphyloferrin A  (extracellular space)
   Genes: k141_31_39

13. Staphyloferrin B Mediated Iron Acquisition
   Fe2+ + Staphyloferrin B ⇌ Iron bound extracellular staphyloferrin B  (extracellular space)
   Genes: k141_31_39

14. Hydrogen peroxide reductase (thioredoxin), EC 1.11.1.15, 1.11.1.16
   Hydrogen peroxide + Reduced thioredoxin → 2 H2O + Oxidized thioredoxin  (cytosol)
   Genes: k141_15_24 or k141_30_45 or k141_48_76 or (k141_30_45 and k141_48_76)

15. Thiazole phosphate synthesis
   ATP + L-Cysteine + 1-deoxy-D-xylulose 5-phosphate + L-Tyrosine → 4-Hydroxy-benzyl alcohol + 4-Methyl-5-(2-phosphoethyl)-thiazole + L-Alanine + AMP + CO2 + H2O + Diphosphate + H+  (cytosol)
   Genes: k141_52_64

16. Glycine-cleavage complex
   GcvH N6-(lipoyl)lysine + Glycine + H+ → CO2 + S-Aminomethyldihydrolipoylprotein (gcvH)  (cytosol)
   Genes: k141_30_41

17. Glycine cleavage complex
   S-Aminomethyldihydrolipoylprotein (gcvH) + 5,6,7,8-Tetrahydrofolate → Dihydrolipolprotein (gcvH) + 5,10-Methylenetetrahydrofolate + Ammonium  (cytosol)
   Genes: k141_30_41

18. Glycine-cleavage complex
   Dihydrolipolprotein (gcvH) + NAD+ ⇌ GcvH N6-(lipoyl)lysine + H+ + NADH  (cytosol)
   Genes: k141_30_41 and k141_31_117

Genes: k141_48_38, k141_31_34, k141_10_10, k141_30_41, k141_31_117, k141_52_2, k141_52_36, k141_13_78, k141_30_37, k141_31_84, k141_31_39, k141_15_24, k141_30_45, k141_48_76, k141_52_64